# Cardiolipin Biosynthesis CL(a-13:0/a-13:0/a-13:0/i-19:0) (SMP0043675, PW044579)

Organism: Homo sapiens
Category: Disease

## Summary
Cardiolipin (CL) is an important component of the inner mitochondrial membrane where it constitutes about 20% of the total lipid composition. It is essential for the optimal function of numerous enzymes that are involved in mitochondrial energy metabolism. (Wikipedia) Cardiolipin biosynthesis occurs mainly in the mitochondria, but there also exists an alternative synthesis route for CDP-diacylglycerol that takes place in the endoplasmic reticulum. This second route may supplement this pathway. All membrane-localized enzymes are coloured dark green in the image. First, dihydroxyacetone phosphate (or glycerone phosphate) from glycolysis is used by the cytosolic enzyme glycerol-3-phosphate dehydrogenase [NAD(+)] to synthesize sn-glycerol 3-phosphate. Second, the mitochondrial outer membrane enzyme glycerol-3-phosphate acyltransferase esterifies an acyl-group to the sn-1 position of sn-glycerol 3-phosphate to form 1-acyl-sn-glycerol 3-phosphate (lysophosphatidic acid or LPA). Third, the enzyme 1-acyl-sn-glycerol-3-phosphate acyltransferase converts LPA into phosphatidic acid (PA or 1,2-diacyl-sn-glycerol 3-phosphate) by esterifying an acyl-group to the sn-2 position of the glycerol backbone. PA is then transferred to the inner mitochondrial membrane to continue cardiolipin synthesis. Fourth, magnesium-dependent phosphatidate cytidylyltransferase catalyzes the conversion of PA into CDP-diacylglycerol. Fifth, CDP-diacylglycerol--glycerol-3-phosphate 3-phosphatidyltransferase synthesizes phosphatidylglycerophosphate (PGP). Sixth, phosphatidylglycerophosphatase and protein-tyrosine phosphatase dephosphorylates PGP to form phosphatidylglycerol (PG). Last, cardiolipin synthase catalyzes the synthesis of cardiolipin by transferring a phosphatidyl group from a second CDP-diacylglycerol to PG. It requires a divalent metal cation cofactor. Newly synthesized cardiolipins undergo remodeling, a process carried out by the enzyme tafazzin. A mutated tafazzin gene disrupts this post-synthetic remodeling and causes Barth syndrome (BTHS), an X-linked human disease (PMID: 16973164). BTHS patients seem to lack acyl specificity and consequently, many potential cardiolipin species can exist (PMID: 16226238).

## Steps
1. NADH + Dihydroxyacetone phosphate + Hydrogen Ion => NAD + Glycerol 3-phosphate; catalysed by Glycerol-3-phosphate dehydrogenase [NAD(+)], cytoplasmic (GPD1)
2. Anteisotridecanoyl-CoA + Glycerol 3-phosphate => Coenzyme A + LPA(a-13:0/0:0); catalysed by Glycerol-3-phosphate acyltransferase 1, mitochondrial (GPAM)
3. Anteisotridecanoyl-CoA + LPA(a-13:0/0:0) => Coenzyme A + PA(a-13:0/a-13:0); catalysed by 1-acyl-sn-glycerol-3-phosphate acyltransferase epsilon (AGPAT5)
4. Cytidine triphosphate + PA(a-13:0/a-13:0) => CDP-DG(a-13:0/a-13:0) + Pyrophosphate; catalysed by Phosphatidate cytidylyltransferase 2 (CDS2); EC 2.7.7.41
5. CDP-DG(a-13:0/a-13:0) + Glycerol 3-phosphate => Cytidine monophosphate + PGP(a-13:0/a-13:0); catalysed by CDP-diacylglycerol--glycerol-3-phosphate 3-phosphatidyltransferase, mitochondrial (PGS1); EC 2.7.8.5
6. Water + PGP(a-13:0/a-13:0) => Phosphate + PG(a-13:0/a-13:0); catalysed by Phosphatidylglycerophosphatase and protein-tyrosine phosphatase 1 (PTPMT1)
7. CDP-DG(a-13:0/i-19:0) + PG(a-13:0/a-13:0) => Cytidine monophosphate + CL(a-13:0/a-13:0/a-13:0/i-19:0); catalysed by Cardiolipin synthase (CRLS1)

## Linked pathways
Glycolysis via Dihydroxyacetone phosphate

## Proteins
Phosphatidate cytidylyltransferase 2 (CDS2, O95674); Cardiolipin synthase (CRLS1, Q9UJA2); CDP-diacylglycerol--glycerol-3-phosphate 3-phosphatidyltransferase, mitochondrial (PGS1, Q32NB8); Glycerol-3-phosphate acyltransferase 1, mitochondrial (GPAM, Q9HCL2); Glycerol-3-phosphate dehydrogenase [NAD(+)], cytoplasmic (GPD1, P21695); Phosphatidylglycerophosphatase and protein-tyrosine phosphatase 1 (PTPMT1, Q8WUK0); 1-acyl-sn-glycerol-3-phosphate acyltransferase epsilon (AGPAT5, Q9NUQ2)

## Metabolites
Anteisotridecanoyl-CoA; CDP-DG(a-13:0/a-13:0); CDP-DG(a-13:0/i-19:0); CL(a-13:0/a-13:0/a-13:0/i-19:0); Coenzyme A; Cytidine monophosphate; Cytidine triphosphate; Dihydroxyacetone phosphate; Glycerol 3-phosphate; Hydrogen Ion; LPA(a-13:0/0:0); NAD; NADH; PA(a-13:0/a-13:0); PG(a-13:0/a-13:0); PGP(a-13:0/a-13:0); Phosphate; Pyrophosphate; Water

## References
PMID 16678169, PMID 21173190, PMID 22409430, PMID 18238778, PMID 16460752, PMID 24549054, PMID 7772607, PMID 14702039, PMID 17974005